Tryptophan metabolism in Acinetobacter baumannii ACICU
Subsystem of AGORA2 Acinetobacter baumannii ACICU, a genome-scale metabolic model of Acinetobacter baumannii ACICU, version 2.01. It holds 10 reactions and 20 genes.

1. Acetyl Coenzyme A C-Acetyltransferase (ACACT1r), EC 2.3.1.9
   2 Acetyl-CoA ⇌ Acetoacetyl-CoA + CoA  (cytosol)
   Genes: (ACICU_RS11290 or ACICU_RS15470 or ACICU_RS15425 or ACICU_RS08915 or ACICU_RS01705) or (ACICU_RS15425 or ACICU_RS15470 or ACICU_RS11290 or ACICU_RS09850 or ACICU_RS01705 or ACICU_RS08915 or ACICU_RS07060 or ACICU_RS10045)

2. anthranilate synthase (ANS), EC 4.1.3.27
   chorismate + L-glutamine → anthranilate + L-glutamate + H+ + Pyruvate  (cytosol)
   Genes: 405416.6.2602_2.peg or 405416.6.394_1.peg

3. anthranilate phosphoribosyltransferase (ANPRT), EC 2.4.2.18
   anthranilate + 5-Phospho-alpha-D-ribose 1-diphosphate → Diphosphate + N-(5-Phospho-D-ribosyl)anthranilate  (cytosol)
   Genes: 405416.6.2605_5.peg

4. phosphoribosylanthranilate isomerase (PRAI), EC 5.3.1.24
   N-(5-Phospho-D-ribosyl)anthranilate ⇌ 1-(2-Carboxyphenylamino)-1-deoxy-D-ribulose 5-phosphate  (cytosol)
   Genes: 405416.6.3152_6.peg

5. indole-3-glycerol-phosphate synthase (IGPS), EC 4.1.1.48
   1-(2-Carboxyphenylamino)-1-deoxy-D-ribulose 5-phosphate + H+ → C-(3-Indolyl)-glycerol 3-phosphate + CO2 + H2O  (cytosol)
   Genes: 405416.6.2606_9.peg

6. tryptophan synthase (indoleglycerol phosphate) (TRPS1), EC 4.2.1.20
   C-(3-Indolyl)-glycerol 3-phosphate + L-serine → Glyceraldehyde 3-phosphate + H2O + L-tryptophan  (cytosol)
   Genes: 405416.6.3146_10.peg or 405416.6.3151_11.peg

7. (1S,2R)-1-C-(indol-3-yl)glycerol 3-phosphate (TRPS3r), EC 4.2.1.20
   C-(3-Indolyl)-glycerol 3-phosphate ⇌ Glyceraldehyde 3-phosphate + Indole  (cytosol)
   Genes: ACICU_RS15575 and ACICU_RS15550

8. tryptophan synthase (indole) (TRPS2), EC 4.2.1.122, 4.2.1.20
   Indole + L-serine → H2O + L-tryptophan  (cytosol)
   Genes: ACICU_RS15575 and ACICU_RS15550

9. anthranilate synthase 2 (ANS2), EC 4.1.3.27
   chorismate + Ammonium → anthranilate + H2O + H+ + Pyruvate  (cytosol)
   Genes: ACICU_RS12790 and ACICU_RS01550

10. 3-Hydroxy-L-Kynurenine Hydrolase (HKYNH), EC 3.7.1.3
   H2O + 3-hydroxy-L-kynurenine → 3-hydroxyanthranilate + L-alanine  (cytosol)
   Genes: ACICU_RS10430